Phenylalanine, tyrosine and tryptophan biosynthesis in Helicobacter pylori Aklavik86
Subsystem of Path2Models BMID000000142440, a genome-scale metabolic model of Helicobacter pylori Aklavik86. It holds 27 reactions and 17 genes.
The model assigns no subsystems; reactions are grouped by the KEGG pathway of their KEGG reaction, so a group may be only a fragment of its pathway. Arrows are two-way because the pipeline did not curate directions.

1. L-serine hydro-lyase [adding 1-C-(indol-3-yl)glycerol 3-phosphate; L-tryptophan and glyceraldehyde-3-phosphate-forming], EC 4.2.1.20
   H2O + D-glyceraldehyde 3-phosphate + L-tryptophan zwitterion <-> L-serine + (1S,2R)-1-C-(indol-3-yl)glycerol 3-phosphate(2-)  (intracellular)
   Genes: HPAKL86_00290 or HPAKL86_00295

2. (1S,2R)-1-C-(indol-3-yl)glycerol 3-phosphate D-glyceraldehyde-3-phosphate-lyase, EC 4.1.2.8, 4.2.1.20
   indole + D-glyceraldehyde 3-phosphate <-> (1S,2R)-1-C-(indol-3-yl)glycerol 3-phosphate(2-)  (intracellular)
   Genes: HPAKL86_00290

3. 1-(2-Carboxyphenylamino)-1-deoxy-D-ribulose-5-phosphate carboxy-lyase(cyclizing), EC 4.1.1.48
   H(+) + 1-(2-carboxylatophenylamino)-1-deoxy-D-ribulose 5-phosphate(3-) <-> CO(2) + H2O + (1S,2R)-1-C-(indol-3-yl)glycerol 3-phosphate(2-)  (intracellular)
   Genes: HPAKL86_00300 or HPAKL86_02610

4. Prephenate:NAD+ oxidoreductase(decarboxylating), EC 1.3.1.12, 1.3.1.43, 1.3.1.52
   prephenate + NAD(+) <-> NADH(2-) + CO(2) + 3-(4-hydroxyphenyl)pyruvate  (intracellular)
   Genes: HPAKL86_00635

5. L-tyrosine:2-oxoglutarate aminotransferase, EC 2.6.1.1, 2.6.1.5, 2.6.1.57, 2.6.1.9
   2-oxoglutarate + L-tyrosine zwitterion <-> 3-(4-hydroxyphenyl)pyruvate + L-glutamate  (intracellular)
   Genes: HPAKL86_04320

6. Prephenate:NADP+ oxidoreductase(decarboxylating), EC 1.3.1.13, 1.3.1.43
   CO(2) + 3-(4-hydroxyphenyl)pyruvate + NADPH <-> NADP(+) + prephenate  (intracellular)
   Genes: HPAKL86_00635

7. Shikimate:NADP+ 3-oxidoreductase, EC 1.1.1.25, 1.1.1.282
   H(+) + NADPH + 3-Dehydroshikimate <-> NADP(+) + shikimate  (intracellular)
   Genes: HPAKL86_06640

8. ATP:shikimate 3-phosphotransferase, EC 2.7.1.71
   H(+) + 3-phosphoshikimate + ADP <-> ATP + shikimate  (intracellular)
   Genes: HPAKL86_06215

9. Shikimate:pyrroloquinoline-quinone 3-oxidoreductase, EC 1.1.5.8, 1.1.99.25
   3-Dehydroshikimate + pyrroloquinoline quinol(3-) <-> pyrroloquinoline quinone + shikimate  (intracellular)
   Genes: HPAKL86_06640

10. shikimate:NAD+ 3-oxidoreductase, EC 1.1.1.-, 1.1.1.25, 1.1.1.282
   H(+) + NADH(2-) + 3-Dehydroshikimate <-> shikimate + NAD(+)  (intracellular)
   Genes: HPAKL86_06640

11. L-phenylalanine:NAD+ oxidoreductase (deaminating), EC 1.4.1.20, 1.4.1.9
   H2O + NAD(+) + L-phenylalanine <-> H(+) + NADH(2-) + NH4(+) + keto-phenylpyruvate  (intracellular)
   Genes: HPAKL86_04320

12. chorismate pyruvate-lyase (amino-accepting; anthranilate-forming), EC 4.1.3.27
   H(+) + anthranilate + H2O + pyruvate <-> NH4(+) + chorismate(2-)  (intracellular)
   Genes: HPAKL86_00310 or HPAKL86_00315

13. 5-O-(1-Carboxyvinyl)-3-phosphoshikimate phosphate-lyase (chorismate-forming), EC 4.2.3.5
   chorismate(2-) + phosphate <-> 5-O-(1-carboxylatovinyl)-3-phosphonatoshikimate  (intracellular)
   Genes: HPAKL86_04280

14. Phosphoenolpyruvate:3-phosphoshikimate 5-O-(1-carboxyvinyl)-transferase, EC 2.5.1.19
   3-phosphoshikimate + phosphoenolpyruvate <-> 5-O-(1-carboxylatovinyl)-3-phosphonatoshikimate + phosphate  (intracellular)
   Genes: HPAKL86_05615

15. Chorismate pyruvate-lyase (amino-accepting), EC 4.1.3.27
   H(+) + anthranilate + pyruvate + L-glutamate <-> chorismate(2-) + L-glutamine zwitterion  (intracellular)
   Genes: HPAKL86_00310 or HPAKL86_00315

16. Chorismate pyruvatemutase, EC 5.4.99.5
   chorismate(2-) <-> prephenate  (intracellular)
   Genes: HPAKL86_02685

17. L-Phenylalanine:oxygen oxidoreductase (deaminating), EC 1.4.3.2
   H2O + dioxygen + L-phenylalanine <-> NH4(+) + keto-phenylpyruvate + hydrogen peroxide  (intracellular)
   Genes: HPAKL86_04320

18. L-Tyrosine:oxygen oxidoreductase (deaminating), EC 1.4.3.2
   H(+) + H2O + dioxygen + L-tyrosine zwitterion <-> H(+) + NH4(+) + 3-(4-hydroxyphenyl)pyruvate + hydrogen peroxide  (intracellular)
   Genes: HPAKL86_04320

19. L-tyrosine:pyruvate aminotransferase, EC 2.6.1.58
   pyruvate + L-tyrosine zwitterion <-> 3-(4-hydroxyphenyl)pyruvate + L-alanine zwitterion  (intracellular)
   Genes: HPAKL86_04320

20. L-phenylalanine:pyruvate aminotransferase, EC 2.6.1.58
   pyruvate + L-phenylalanine <-> keto-phenylpyruvate + L-alanine zwitterion  (intracellular)
   Genes: HPAKL86_04320

21. L-Phenylalanine:2-oxoglutarate aminotransferase, EC 2.6.1.1, 2.6.1.24, 2.6.1.42, 2.6.1.5, 2.6.1.57, 2.6.1.58, 2.6.1.60, 2.6.1.7, 2.6.1.9
   2-oxoglutarate + L-phenylalanine <-> keto-phenylpyruvate + L-glutamate  (intracellular)
   Genes: HPAKL86_04320

22. L-serine hydro-lyase (adding indole; L-tryptophan-forming), EC 4.2.1.122, 4.2.1.20
   H2O + L-tryptophan zwitterion <-> indole + L-serine  (intracellular)
   Genes: HPAKL86_00295 or HPAKL86_00290

23. Phosphoenolpyruvate:D-erythrose-4-phosphate C-(1-carboxyvinyl)transferase (phosphate hydrolysing, 2-carboxy-2-oxoethyl-forming), EC 2.5.1.54, 4.1.2.15
   H2O + D-erythrose 4-phosphate(2-) + phosphoenolpyruvate <-> 7-phospho-2-dehydro-3-deoxy-D-arabino-heptonate + phosphate  (intracellular)
   Genes: HPAKL86_06335

24. 2-Dehydro-3-deoxy-D-arabino-heptonate 7-phosphate phosphate-lyase (cyclyzing), EC 4.2.3.4, 4.6.1.3
   (-)-3-dehydroquinate + phosphate <-> 7-phospho-2-dehydro-3-deoxy-D-arabino-heptonate  (intracellular)
   Genes: HPAKL86_02645

25. N-(5-Phospho-D-ribosyl)anthranilate:pyrophosphate phosphoribosyl-transferase, EC 2.4.2.18
   anthranilate + 5-phosphoribosyl diphosphate <-> diphosphate(3-) + N-(5-phosphonato-beta-D-ribosyl)anthranilate  (intracellular)
   Genes: HPAKL86_00305

26. N-(5-Phospho-beta-D-ribosyl)anthranilate ketol-isomerase, EC 5.3.1.24
   N-(5-phosphonato-beta-D-ribosyl)anthranilate <-> 1-(2-carboxylatophenylamino)-1-deoxy-D-ribulose 5-phosphate(3-)  (intracellular)
   Genes: HPAKL86_00300

27. 3-Dehydroquinate hydro-lyase, EC 4.2.1.10
   H2O + 3-Dehydroshikimate <-> (-)-3-dehydroquinate  (intracellular)
   Genes: HPAKL86_03120

Genes: HPAKL86_00290, HPAKL86_00295, HPAKL86_04320, HPAKL86_06335, HPAKL86_04280, HPAKL86_00300, HPAKL86_02610, HPAKL86_00305, HPAKL86_00310, HPAKL86_00315, HPAKL86_02685, HPAKL86_00635, HPAKL86_05615, HPAKL86_06215, HPAKL86_06640, HPAKL86_03120, HPAKL86_02645